One subsystem of Lahtvee2016 - Automatically generated model for S. cerevisiae - etoh40_1 (BioModels MODEL1511100003), a genome-scale metabolic model of Saccharomyces cerevisiae: 20 reactions.

1. Inositol phosphosphingolipids phospholipase C, EC 3.1.4.-
   H2O + phosphatidylcholines => choline phosphate + diglycerides  (cytosol)

2. Inositol phosphosphingolipids phospholipase C, EC 3.1.4.-
   diglycerides + inositol-phosphoryl-D-ceramide => 1-phosphatidyl-1D-myo-inositols + D-ceramide  (cytosol)

3. Aureobasidin A resistance protein
   1-phosphatidyl-1D-myo-inositols + D-ceramide => diglycerides + inositol-phosphoryl-D-ceramide  (cytosol)

4. Mannosyl phosphorylinositol ceramide synthase regulatory protein CSG2
   GDP-mannose + inositol-phosphoryl-D-ceramide => mannose-inositol-P-D-ceramide  (cytosol)

5. Inositolphosphotransferase 1, EC 2.-.-.-
   1-phosphatidyl-1D-myo-inositols + mannose-inositol-P-D-ceramide => inositol-mannose-P-inositol-P-D-ceramide  (cytosol)

6. Inositol phosphosphingolipids phospholipase C, EC 3.1.4.-
   H2O + inositol-phosphoryl-D-ceramide => 1D-myo-inositol 3-phosphate + D-ceramide  (cytosol)

7. Aureobasidin A resistance protein
   1-phosphatidyl-1D-myo-inositols + P-ceramide => diglycerides + inositol-phosphoryl-P-ceramide  (cytosol)

8. Mannosyl phosphorylinositol ceramide synthase regulatory protein CSG2
   GDP-mannose + inositol-phosphoryl-P-ceramide => mannose-inositol-P-P-ceramide  (cytosol)

9. Inositolphosphotransferase 1, EC 2.-.-.-
   1-phosphatidyl-1D-myo-inositols + mannose-inositol-P-P-ceramide => inositol-mannose-P-inositol-P-P-ceramide  (cytosol)

10. Inositol phosphosphingolipids phospholipase C, EC 3.1.4.-
   H2O + inositol-phosphoryl-P-ceramide => 1D-myo-inositol 3-phosphate + P-ceramide  (cytosol)

11. Inositolphosphorylceramide-B C-26 hydroxylase, EC 1.-.-.-
   NADH + O2 + P-ceramide => NADP(+) + D-ceramide  (cytosol)

12. Serine palmitoyltransferase 1, EC 2.3.1.50
   palmitoyl-CoA + L-serine => 3-dehydrosphinganine + CoA + CO2  (cytosol)

13. 3-ketodihydrosphingosine reductase TSC10, EC 1.1.1.102
   3-dehydrosphinganine + NADPH => sphinganine + NADP(+)  (cytosol)

14. Sphingosine N-acyltransferase LAC1, EC 2.3.1.24
   sphinganine + C26-CoA => CoA + D-ceramide  (cytosol)

15. Sphingoid long chain base kinase 4, EC 2.7.1.91
   ATP + sphinganine => ADP + sphinganine 1-phosphate  (cytosol)

16. Sphingosine-1-phosphate phosphatase 1, EC 3.1.3.-
   sphinganine 1-phosphate + H2O => sphinganine + phosphate  (cytosol)

17. Sphingolipid C4-hydroxylase SUR2, EC 1.-.-.-
   sphinganine + NADPH + O2 => phytosphingosine + NADP(+) + H2O  (cytosol)

18. Sphingosine N-acyltransferase LAC1, EC 2.3.1.24
   phytosphingosine + C26-CoA => CoA + P-ceramide  (cytosol)

19. Sphingoid long chain base kinase 4, EC 2.7.1.91
   ATP + phytosphingosine => ADP + phytosphingosine 1-phosphate  (cytosol)

20. Sphingosine-1-phosphate phosphatase 1, EC 3.1.3.-
   phytosphingosine 1-phosphate + H2O => phytosphingosine + phosphate  (cytosol)

Subsystem: Sphingoglycolipid metabolism